One subsystem of gapseq_com (YunliEricHsieh/IMIC), a genome-scale metabolic model of an organism or community that the file does not name: 4 reactions and 5 genes.
The model file names no subsystems; reactions are grouped by the subsystem or pathway that their identifiers have in BiGG, VMH, KEGG or MetaCyc, so a group may be only a fragment of its pathway.

reaction | equation | compartment | EC | gene rule | PMID
4-(hydroxymethyl)benzenesulfonate:NAD+ oxidoreductase | 4-Sulfobenzyl alcohol-c0 + NAD-c0 => H+-c0 + NADH-c0 + 4-Sulfobenzaldehyde-c0 | c 8 | - | HLX50_22300 | -
4-(hydroxymethyl)benzenesulfonate:NAD+ oxidoreductase | H+-c0 + NADH-c0 + 4-Sulfobenzaldehyde-c0 => 4-Sulfobenzyl alcohol-c0 + NAD-c0 | c 8 | - | HLX50_09540 or HLX50_09810 | -
4-formylbenzenesulfonate:NAD+ oxidoreductase | 4-Sulfobenzaldehyde-c0 + NAD-c0 + H2O-c0 => 2 H+-c0 + NADH-c0 + 4-Sulfobenzoate-c0 | c 8 | - | HLX50_10790 | -
4-formylbenzenesulfonate:NAD+ oxidoreductase | 2 H+-c0 + NADH-c0 + 4-Sulfobenzoate-c0 => 4-Sulfobenzaldehyde-c0 + NAD-c0 + H2O-c0 | c 8 | - | HLX50_21315 | -

Genes: HLX50_22300, HLX50_10790, HLX50_09540, HLX50_09810, HLX50_21315

Subsystem: 4-toluenesulfonate degradation I